One subsystem of Francisella_tularensis_subsp._novicida_U112_SEED_model (yw595/SEED), a genome-scale metabolic model of Francisella tularensis subsp. novicida U112: 6 reactions and 5 genes.

- Phosphate + H+ + Deoxyadenosine <=> Adenine + deoxyribose-1-phosphate in the cytosol. Deoxyadenosine:orthophosphate ribosyltransferase (EC 2.4.2.4), encoded by peg.660.
- deoxyribose-1-phosphate <=> deoxyribose-5-phosphate in the cytosol. 2-Deoxy-D-ribose 1-phosphate 1,5-phosphomutase (EC 5.4.2.7), encoded by peg.1567.
- deoxyribose-5-phosphate <=> Acetaldehyde + Glyceraldehyde3-phosphate in the cytosol. 2-Deoxy-D-ribose-5-phosphate acetaldehyde-lyase (EC 4.1.2.4), encoded by peg.1566.
- ADP + deoxyribose-5-phosphate <=> ATP + Thyminose in the cytosol. Deoxyribokinase (EC 2.7.1.15), encoded by (peg.1192) or (peg.1733).
- Phosphate + H+ + Deoxyguanosine <=> Guanine + deoxyribose-1-phosphate in the cytosol. Deoxyguanosine:orthophosphate ribosyltransferase (EC 2.4.2.4), encoded by peg.660.
- Ribose 1-phosphate <=> ribose-5-phosphate in the cytosol. D-Ribose 1,5-phosphomutase (EC 5.4.2.7), encoded by peg.1567.

Subsystem: Deoxyribose and Deoxynucleoside Catabolism